Model Exported from COBRA Toolbox (emilpaulitz/PCM): MetaCyc:glutamate-glutamine shuttle
Organism: an organism or community that the file does not name
4 reactions and 4 genes.

1. Gln synthetase (GlnS_h), EC 6.3.1.2
   Adenosine 5-triphosphate + Glutamate + Ammonia + 1.55063 prot_G01476 → Adenosine 5-diphosphate + Orthophosphate + Glutamine + H+, proton  (chloroplast)
   Genes: ATBay_0_5G35890

2. L-glutamate:ferredoxin oxidoreductase (transaminating) (R00021_EXP_1), EC 1.4.7.1
   alpha-Ketoglutarate, 2-Oxoglutarate + Glutamine + 2 H+, proton + 2 Reduced ferredoxin + 0.30047 prot_G00615 → 2 Glutamate + 2 Oxidized ferredoxin  (chloroplast)
   Genes: ATBay_0_2G40510

3. L-glutamate:ferredoxin oxidoreductase (transaminating) (R00021_EXP_2), EC 1.4.7.1
   alpha-Ketoglutarate, 2-Oxoglutarate + Glutamine + 2 H+, proton + 2 Reduced ferredoxin + 0.298901 prot_G01325 → 2 Glutamate + 2 Oxidized ferredoxin  (chloroplast)
   Genes: ATBay_0_5G13020

4. L-glutamate:ferredoxin oxidoreductase (transaminating) (R00021_EXP_3), EC 1.4.7.1
   alpha-Ketoglutarate, 2-Oxoglutarate + Glutamine + 2 H+, proton + 2 Reduced ferredoxin + 0.40953 prot_G01443 → 2 Glutamate + 2 Oxidized ferredoxin  (chloroplast)
   Genes: ATBay_0_5G52120

Genes: ATBay_0_5G35890, ATBay_0_2G40510, ATBay_0_5G13020, ATBay_0_5G52120